A KEGG organism pathway
Organism: Vibrio cholerae O27 10432-62 (Prokaryotes > Bacteria > other Gammaproteobacteria > Vibrio)
Projected from a reference pathway through KEGG orthologs, so not all of it need apply to this organism.

Reactions
- L-Methionine => S-Adenosyl-L-methionine. Orthophosphate + Diphosphate + S-Adenosyl-L-methionine <=> ATP + L-Methionine + H2O (R00177, EC 2.5.1.6). Catalysed by S-adenosylmethionine synthetase: metK (VAB027_3351).
- 3-Dehydroshikimate => 3,5-Dehydroshikimate. 3-Dehydroshikimate + NADP+ <=> 3,5-Dehydroshikimate + NADPH + H+ (R12885, EC 1.1.1.25). Catalysed by shikimate dehydrogenase: aroE (VAB027_43).

Name of this pathway: Biosynthesis of various plant secondary metabolites - Vibrio cholerae O27 10432-62
KEGG pathway vcz00999
Class: Metabolism > Biosynthesis of other secondary metabolites
